Carbon metabolism - Riemerella anatipestifer RA-CH-1
KEGG pathway rag01200
Organism: Riemerella anatipestifer RA-CH-1 (Prokaryotes > Bacteria > Bacteroidota > Riemerella)
The steps and any description are KEGG's general ones. This genome's genes are matched to them by orthology.
Class: Pathway map

Carbon metabolism is the most basic aspect of life. This map presents an overall view of central carbon metabolism, where the number of carbons is shown for each compound denoted by a circle, excluding a cofactor (CoA, CoM, THF, or THMPT) that is replaced by an asterisk. The map contains carbon utilization pathways of glycolysis (map00010), pentose phosphate pathway (map00030), and citrate cycle (map00020), and six known carbon fixation pathways (map00710 and map00720) as well as some pathways of methane metabolism (map00680). The six carbon fixation pathways are: (1) reductive pentose phosphate cycle (Calvin cycle) in plants and cyanobacteria that perform oxygenic photosynthesis, (2) reductive citrate cycle in photosynthetic green sulfur bacteria and some chemolithoautotrophs, (3) 3-hydroxypropionate bi-cycle in photosynthetic green nonsulfur bacteria, two variants of 4-hydroxybutyrate pathways in Crenarchaeota called (4) hydroxypropionate-hydroxybutyrate cycle and (5) dicarboxylate-hydroxybutyrate cycle, and (6) reductive acetyl-CoA pathway in methanogenic bacteria.

Glycolysis (Embden-Meyerhof pathway), glucose => pyruvate (module M00001, complete in this genome):
Step 1: alpha-D-Glucose => alpha-D-Glucose 6-phosphate. ATP + alpha-D-Glucose <=> ADP + alpha-D-Glucose 6-phosphate (R01786, EC 2.7.1.2). Catalysed by glucokinase: B739_0320; glucokinase: B739_0535.
Step 2: alpha-D-Glucose 6-phosphate <=> D-Fructose 6-phosphate (R13199, EC 5.3.1.9). Catalysed by glucose-6-phosphate isomerase: B739_1120.
Step 3: D-Fructose 6-phosphate => D-Fructose 1,6-bisphosphate. ATP + D-Fructose 6-phosphate <=> ADP + D-Fructose 1,6-bisphosphate (R00756, EC 2.7.1.11). Catalysed by 6-phosphofructokinase 1: B739_1344.
Step 4: D-Fructose 1,6-bisphosphate <=> Glycerone phosphate + D-Glyceraldehyde 3-phosphate (R01068, EC 4.1.2.13). Catalysed by fructose-bisphosphate aldolase, class II: B739_0956.
Step 5: Glycerone phosphate <=> D-Glyceraldehyde 3-phosphate. D-Glyceraldehyde 3-phosphate <=> Glycerone phosphate (R01015, EC 5.3.1.1). Catalysed by triosephosphate isomerase (TIM): B739_1823.
Step 6: D-Glyceraldehyde 3-phosphate <=> 3-Phospho-D-glyceroyl phosphate. D-Glyceraldehyde 3-phosphate + Orthophosphate + NAD+ <=> 3-Phospho-D-glyceroyl phosphate + NADH + H+ (R01061, EC 1.2.1.12). Catalysed by glyceraldehyde 3-phosphate dehydrogenase (phosphorylating): B739_1345.
Step 7: 3-Phospho-D-glyceroyl phosphate <=> 3-Phospho-D-glycerate. ATP + 3-Phospho-D-glycerate <=> ADP + 3-Phospho-D-glyceroyl phosphate (R01512, EC 2.7.2.3). Catalysed by phosphoglycerate kinase: B739_0797.
Step 8: 3-Phospho-D-glycerate <=> 2-Phospho-D-glycerate. 2-Phospho-D-glycerate <=> 3-Phospho-D-glycerate (R01518, EC 5.4.2.12). Catalysed by 2,3-bisphosphoglycerate-independent phosphoglycerate mutase: B739_1910.
Step 9: 2-Phospho-D-glycerate <=> Phosphoenolpyruvate. 2-Phospho-D-glycerate <=> Phosphoenolpyruvate + H2O (R00658, EC 4.2.1.11). Catalysed by enolase 1/2/3: B739_0997.
Step 10: Phosphoenolpyruvate => Pyruvate. ATP + Pyruvate <=> ADP + Phosphoenolpyruvate (R00200, EC 2.7.1.40). Catalysed by pyruvate kinase: B739_0914.

Citrate cycle (TCA cycle, Krebs cycle) (module M00009, complete in this genome):
Step 1: Acetyl-CoA + Oxaloacetate <=> Citrate. Citrate + CoA <=> Acetyl-CoA + H2O + Oxaloacetate (R00351, EC 2.3.3.1). Catalysed by citrate synthase: B739_0996.
Step 2: Citrate => Isocitrate. Citrate <=> cis-Aconitate + H2O (R01325, EC 4.2.1.3). Catalysed by aconitate hydratase: B739_0039. Then: Isocitrate <=> cis-Aconitate + H2O (R01900, EC 4.2.1.3). Catalysed by aconitate hydratase: B739_0039. Alternatively: Citrate <=> Isocitrate (R01324, EC 4.2.1.3). Catalysed by aconitate hydratase: B739_0039.
Step 3: Isocitrate => 2-Oxoglutarate. Isocitrate + NADP+ <=> Oxalosuccinate + NADPH + H+ (R01899, EC 1.1.1.42). Catalysed by isocitrate dehydrogenase: B739_1889. Then: Oxalosuccinate <=> 2-Oxoglutarate + CO2 (R00268, EC 1.1.1.42). Catalysed by isocitrate dehydrogenase: B739_1889. Alternatively: Isocitrate + NADP+ <=> 2-Oxoglutarate + CO2 + NADPH + H+ (R00267, EC 1.1.1.42). Catalysed by isocitrate dehydrogenase: B739_1889.
Step 4: 2-Oxoglutarate + Enzyme N6-(lipoyl)lysine => [Dihydrolipoyllysine-residue succinyltransferase] S-succinyldihydrolipoyllysine. 2-Oxoglutarate + Thiamin diphosphate <=> 3-Carboxy-1-hydroxypropyl-ThPP + CO2 (R00621, EC 1.2.4.2). Catalysed by 2-oxoglutarate dehydrogenase E1 component: B739_1611. Then: 3-Carboxy-1-hydroxypropyl-ThPP + Enzyme N6-(lipoyl)lysine <=> [Dihydrolipoyllysine-residue succinyltransferase] S-succinyldihydrolipoyllysine + Thiamin diphosphate (R03316, EC 1.2.4.2). Catalysed by 2-oxoglutarate dehydrogenase E1 component: B739_1611. Alternatively: 2-Oxoglutarate + Enzyme N6-(lipoyl)lysine <=> [Dihydrolipoyllysine-residue succinyltransferase] S-succinyldihydrolipoyllysine + CO2 (R01700, EC 1.2.4.2). Catalysed by 2-oxoglutarate dehydrogenase E1 component: B739_1611.
Step 5: [Dihydrolipoyllysine-residue succinyltransferase] S-succinyldihydrolipoyllysine => Succinyl-CoA + Enzyme N6-(dihydrolipoyl)lysine. Succinyl-CoA + Enzyme N6-(dihydrolipoyl)lysine <=> CoA + [Dihydrolipoyllysine-residue succinyltransferase] S-succinyldihydrolipoyllysine (R02570, EC 2.3.1.61). Catalysed by 2-oxoglutarate dehydrogenase E2 component (dihydrolipoamide succinyltransferase): B739_1612, B739_1747.
Step 6: Enzyme N6-(dihydrolipoyl)lysine => Enzyme N6-(lipoyl)lysine. Enzyme N6-(dihydrolipoyl)lysine + NAD+ <=> Enzyme N6-(lipoyl)lysine + NADH + H+ (R07618, EC 1.8.1.4). Catalysed by dihydrolipoyl dehydrogenase: B739_1214, B739_1540.
Step 7: Succinyl-CoA <=> Succinate. ATP + Succinate + CoA <=> ADP + Orthophosphate + Succinyl-CoA (R00405, EC 6.2.1.5). Catalysed by succinyl-CoA synthetase alpha subunit: B739_1326; succinyl-CoA synthetase beta subunit: B739_0301.
Step 8: Succinate <=> Fumarate. Quinone + Succinate <=> Hydroquinone + Fumarate (R02164, EC 1.3.5.1). Catalysed by succinate dehydrogenase flavoprotein subunit: B739_1097; succinate dehydrogenase iron-sulfur subunit: B739_1098; succinate dehydrogenase cytochrome b subunit: B739_1096.
Step 9: Fumarate <=> (S)-Malate. (S)-Malate <=> Fumarate + H2O (R01082, EC 4.2.1.2). Catalysed by fumarate hydratase, class I: B739_0503.
Step 10: (S)-Malate <=> Oxaloacetate. (S)-Malate + NAD+ <=> Oxaloacetate + NADH + H+ (R00342, EC 1.1.1.37). Catalysed by malate dehydrogenase: B739_1252.

Pentose phosphate pathway, non-oxidative phase, fructose-6P => ribose-5P (module M00007, complete in this genome):
Step 1: D-Fructose 6-phosphate + D-Glyceraldehyde 3-phosphate <=> D-Erythrose 4-phosphate + D-Xylulose 5-phosphate (R01067, EC 2.2.1.1). Catalysed by transketolase: B739_1704, B739_1721.
Step 2: D-Erythrose 4-phosphate + D-Fructose 6-phosphate <=> Sedoheptulose 7-phosphate + D-Glyceraldehyde 3-phosphate. Sedoheptulose 7-phosphate + D-Glyceraldehyde 3-phosphate <=> D-Erythrose 4-phosphate + D-Fructose 6-phosphate (R08575, EC 2.2.1.2). Catalysed by transaldolase: B739_2068.
Step 3: Sedoheptulose 7-phosphate + D-Glyceraldehyde 3-phosphate <=> D-Ribose 5-phosphate + D-Xylulose 5-phosphate (R01641, EC 2.2.1.1). Catalysed by transketolase: B739_1704, B739_1721.
Step 4: D-Xylulose 5-phosphate <=> D-Ribulose 5-phosphate. D-Ribulose 5-phosphate <=> D-Xylulose 5-phosphate (R01529, EC 5.1.3.1). Catalysed by ribulose-phosphate 3-epimerase: B739_1203.
Step 5: D-Ribulose 5-phosphate <=> D-Ribose 5-phosphate. D-Ribose 5-phosphate <=> D-Ribulose 5-phosphate (R01056, EC 5.3.1.6). Catalysed by ribose 5-phosphate isomerase B: B739_0711.

Glycine cleavage system (module M00621, complete in this genome):
Step 1: Glycine + Lipoylprotein <=> [Protein]-S8-aminomethyldihydrolipoyllysine + CO2 (R03425, EC 1.4.4.2). Catalysed by glycine cleavage system P protein (glycine dehydrogenase): B739_1169.
Step 2: [Protein]-S8-aminomethyldihydrolipoyllysine + Tetrahydrofolate <=> Dihydrolipoylprotein + 5,10-Methylenetetrahydrofolate + Ammonia (R04125, EC 2.1.2.10). Catalysed by glycine cleavage system T protein (aminomethyltransferase): B739_1911.
Step 3: Dihydrolipoylprotein => Lipoylprotein. Dihydrolipoylprotein + NAD+ <=> Lipoylprotein + NADH + H+ (R03815, EC 1.8.1.4). Catalysed by dihydrolipoyl dehydrogenase: B739_1214, B739_1540.
Step 4: From the substrate of step 2: Glycine + Tetrahydrofolate => Ammonia + 5,10-Methylenetetrahydrofolate. Glycine + Tetrahydrofolate + NAD+ <=> 5,10-Methylenetetrahydrofolate + Ammonia + CO2 + NADH + H+ (R01221, EC 1.4.1.27). Catalysed by glycine cleavage system P protein (glycine dehydrogenase): B739_1169; dihydrolipoyl dehydrogenase: B739_1214, B739_1540; glycine cleavage system T protein (aminomethyltransferase): B739_1911; glycine cleavage system H protein: B739_0340.

Cysteine biosynthesis, serine => cysteine (module M00021, complete in this genome):
Step 1: L-Serine => O-Acetyl-L-serine. L-Serine + Acetyl-CoA <=> O-Acetyl-L-serine + CoA (R00586, EC 2.3.1.30). Catalysed by serine O-acetyltransferase: B739_0238, B739_1018.
Step 2: O-Acetyl-L-serine + Hydrogen sulfide => L-Cysteine. O-Acetyl-L-serine + Hydrogen sulfide <=> L-Cysteine + Acetate (R00897, EC 2.5.1.47). Catalysed by cysteine synthase: B739_0237.

Reductive pentose phosphate cycle (Calvin cycle) (module M00165, partly present):
Step 1: CO2 + D-Ribulose 1,5-bisphosphate => 3-Phospho-D-glycerate. Reaction R00024. No gene is listed for this step.
Step 2: 3-Phospho-D-glycerate <=> 3-Phospho-D-glyceroyl phosphate. Reaction R01512 (B739_0797), as in step 7 of module M00001.
Step 3: 3-Phospho-D-glyceroyl phosphate <=> D-Glyceraldehyde 3-phosphate. Reaction R01061 (B739_1345), as in step 6 of module M00001.
Step 4: D-Glyceraldehyde 3-phosphate <=> Glycerone phosphate. Reaction R01015 (B739_1823), as in step 5 of module M00001.
Step 5: D-Glyceraldehyde 3-phosphate + Glycerone phosphate <=> D-Fructose 1,6-bisphosphate. Reaction R01068 (B739_0956), as in step 4 of module M00001.
Step 6: D-Fructose 1,6-bisphosphate => D-Fructose 6-phosphate. D-Fructose 1,6-bisphosphate + H2O <=> D-Fructose 6-phosphate + Orthophosphate (R00762, EC 3.1.3.11). Catalysed by fructose-1,6-bisphosphatase I: B739_1318.
Step 7: D-Fructose 6-phosphate + D-Glyceraldehyde 3-phosphate <=> D-Erythrose 4-phosphate + D-Xylulose 5-phosphate. Reaction R01067 (B739_1704, B739_1721), as in step 1 of module M00007.
Step 8: D-Erythrose 4-phosphate + Glycerone phosphate => Sedoheptulose 1,7-bisphosphate. Sedoheptulose 1,7-bisphosphate <=> Glycerone phosphate + D-Erythrose 4-phosphate (R01829, EC 4.1.2.13). Catalysed by fructose-bisphosphate aldolase, class II: B739_0956.
Step 9: From the product of step 7: D-Erythrose 4-phosphate + D-Fructose 6-phosphate <=> Sedoheptulose 7-phosphate + D-Glyceraldehyde 3-phosphate. Reaction R08575 (B739_2068), as in step 2 of module M00007.
Step 10: From the product of step 8: Sedoheptulose 1,7-bisphosphate => Sedoheptulose 7-phosphate. Reaction R01845. No gene is listed for this step.
Step 11: Sedoheptulose 7-phosphate + D-Glyceraldehyde 3-phosphate <=> D-Ribose 5-phosphate + D-Xylulose 5-phosphate. Reaction R01641 (B739_1704, B739_1721), as in step 3 of module M00007.
Step 12: D-Ribose 5-phosphate <=> D-Ribulose 5-phosphate. Reaction R01056 (B739_0711), as in step 5 of module M00007.
Step 13: From the product of step 11: D-Xylulose 5-phosphate <=> D-Ribulose 5-phosphate. Reaction R01529 (B739_1203), as in step 4 of module M00007.
Step 14: D-Ribulose 5-phosphate => D-Ribulose 1,5-bisphosphate. Reaction R01523. No gene is listed for this step.

Reductive acetyl-CoA pathway (Wood-Ljungdahl pathway) (module M00377, partly present):
Step 1: CO2 <=> CO. Reaction R07157. No gene is listed for this step.
Step 2: From the substrate of step 1: CO2 => Formate. Reaction R00134 or R12754. No gene is listed for this step.
Step 3: Formate + Tetrahydrofolate => 10-Formyltetrahydrofolate. Tetrahydrofolate + Formate + ATP <=> ADP + Orthophosphate + 10-Formyltetrahydrofolate (R00943, EC 6.3.4.3). Catalysed by formate--tetrahydrofolate ligase: B739_1873.
Step 4: 10-Formyltetrahydrofolate => 5,10-Methenyltetrahydrofolate. 5,10-Methenyltetrahydrofolate + H2O <=> 10-Formyltetrahydrofolate + H+ (R01655, EC 3.5.4.9). Catalysed by methylenetetrahydrofolate dehydrogenase (NADP+) / methenyltetrahydrofolate cyclohydrolase: B739_1119.
Step 5: 5,10-Methenyltetrahydrofolate => 5,10-Methylenetetrahydrofolate. 5,10-Methylenetetrahydrofolate + NADP+ <=> 5,10-Methenyltetrahydrofolate + NADPH (R01220, EC 1.5.1.5). Catalysed by methylenetetrahydrofolate dehydrogenase (NADP+) / methenyltetrahydrofolate cyclohydrolase: B739_1119.
Step 6: 5,10-Methylenetetrahydrofolate => 5-Methyltetrahydrofolate. 5-Methyltetrahydrofolate + NAD+ <=> 5,10-Methylenetetrahydrofolate + NADH + H+ (R07168, EC 1.5.1.54). Catalysed by methylenetetrahydrofolate reductase (NADH): B739_0060.
Step 7: CO + 5-Methyltetrahydrofolate => Tetrahydrofolate + Acetyl-CoA. 5-Methyltetrahydrofolate + Co(I) corrinoid protein + H+ <=> Methyl-Co(III) corrinoid protein + Tetrahydrofolate (R02289, EC 2.1.1.258). Catalysed by 5-methyltetrahydrofolate corrinoid/iron sulfur protein methyltransferase: B739_0062. Then: Acetyl-CoA + Co(I) corrinoid protein + H+ <=> CO + Methyl-Co(III) corrinoid protein + CoA (R08433). No gene is listed for this reaction. Alternatively: Tetrahydrofolate + Acetyl-CoA <=> 5-Methyltetrahydrofolate + CoA + CO (R10243, EC 2.1.1.258). Catalysed by 5-methyltetrahydrofolate corrinoid/iron sulfur protein methyltransferase: B739_0062.

Serine biosynthesis, glycerate-3P => serine (module M00020, partly present):
Step 1: 3-Phospho-D-glycerate => 3-Phosphonooxypyruvate. 3-Phospho-D-glycerate + NAD+ <=> 3-Phosphonooxypyruvate + NADH + H+ (R01513, EC 1.1.1.95). Catalysed by D-3-phosphoglycerate dehydrogenase / 2-oxoglutarate reductase: B739_0299, B739_1925.
Step 2: 3-Phosphonooxypyruvate => O-Phospho-L-serine. O-Phospho-L-serine + 2-Oxoglutarate <=> 3-Phosphonooxypyruvate + L-Glutamate (R04173, EC 2.6.1.52). Catalysed by phosphoserine aminotransferase: B739_1924.
Step 3: O-Phospho-L-serine => L-Serine. Reaction R00582. No gene is listed for this step.

Further reactions:
* Acetyl-CoA => Malonyl-CoA. ATP + Acetyl-CoA + HCO3- <=> ADP + Orthophosphate + Malonyl-CoA (R00742, EC 6.4.1.2). Catalysed by acetyl-CoA carboxylase, biotin carboxylase subunit: B739_0889; acetyl-CoA carboxylase carboxyl transferase subunit alpha: B739_1031; acetyl-CoA carboxylase carboxyl transferase subunit beta: B739_0957; acetyl-CoA carboxylase biotin carboxyl carrier protein: B739_0888.
* Crotonoyl-CoA <=> (S)-3-Hydroxybutanoyl-CoA. (S)-3-Hydroxybutanoyl-CoA <=> Crotonoyl-CoA + H2O (R03026, EC 4.2.1.150). Catalysed by short-chain-enoyl-CoA hydratase: B739_0452.
* (S)-3-Hydroxybutanoyl-CoA <=> Acetoacetyl-CoA. (S)-3-Hydroxybutanoyl-CoA + NAD+ <=> Acetoacetyl-CoA + NADH + H+ (R01975, EC 1.1.1.35). Catalysed by 3-hydroxyacyl-CoA dehydrogenase: B739_2064.
* Acetoacetyl-CoA <=> Acetyl-CoA. 2 Acetyl-CoA <=> CoA + Acetoacetyl-CoA (R00238, EC 2.3.1.9). Catalysed by acetyl-CoA C-acetyltransferase: B739_1184.
* Hydrogen peroxide => Oxygen. 2 Hydrogen peroxide <=> Oxygen + 2 H2O (R00009, EC 1.11.1.6). Catalysed by catalase: B739_0450.
* Glycine => L-Serine. 5,10-Methylenetetrahydrofolate + Glycine + H2O <=> Tetrahydrofolate + L-Serine (R00945, EC 2.1.2.1). Catalysed by glycine hydroxymethyltransferase: B739_1121.
* Coenzyme M 7-mercaptoheptanoylthreonine-phosphate heterodisulfide => Coenzyme B + Coenzyme M. Coenzyme M 7-mercaptoheptanoylthreonine-phosphate heterodisulfide + Dihydromethanophenazine <=> Coenzyme B + Coenzyme M + Methanophenazine (R04540, EC 1.8.98.1). Catalysed by heterodisulfide reductase subunit D: B739_0901.
* Acetate => Acetyl-CoA. ATP + Acetate + CoA <=> AMP + Diphosphate + Acetyl-CoA (R00235, EC 6.2.1.1). Catalysed by acetyl-CoA synthetase: B739_1769.
* Oxaloacetate => Phosphoenolpyruvate. ATP + Oxaloacetate <=> ADP + Phosphoenolpyruvate + CO2 (R00341, EC 4.1.1.49). Catalysed by phosphoenolpyruvate carboxykinase (ATP): B739_0784.
* (S)-Malate <=> Pyruvate + CO2. (S)-Malate + NADP+ <=> Pyruvate + CO2 + NADPH + H+ (R00216, EC 1.1.1.40). Catalysed by malate dehydrogenase (oxaloacetate-decarboxylating)(NADP+): B739_0401.
* D-Ribose 5-phosphate <=> 5-Phospho-alpha-D-ribose 1-diphosphate. ATP + D-Ribose 5-phosphate <=> AMP + 5-Phospho-alpha-D-ribose 1-diphosphate (R01049, EC 2.7.6.1). Catalysed by ribose-phosphate pyrophosphokinase: B739_0630.
* (Z)-But-2-ene-1,2,3-tricarboxylate <=> (2S,3R)-3-Hydroxybutane-1,2,3-tricarboxylate. (2S,3R)-3-Hydroxybutane-1,2,3-tricarboxylate <=> (Z)-But-2-ene-1,2,3-tricarboxylate + H2O (R04425, EC 4.2.1.99). Catalysed by aconitate hydratase A / 2-methylisocitrate dehydratase: B739_0039.
* Pyruvate => Acetyl-CoA. Pyruvate + CoA + NAD+ <=> Acetyl-CoA + CO2 + NADH + H+ (R00209, EC 1.2.1.104). Catalysed by pyruvate dehydrogenase E1 component subunit alpha: B739_0109; pyruvate dehydrogenase E1 component subunit beta: B739_1350; dihydrolipoyl dehydrogenase: B739_1214, B739_1540; pyruvate dehydrogenase E2 component (dihydrolipoyllysine-residue acetyltransferase): B739_0110.
* (S)-3-Hydroxybutanoyl-CoA <=> Acetoacetyl-CoA. (S)-3-Hydroxybutanoyl-CoA + NADP+ <=> Acetoacetyl-CoA + NADPH + H+ (R01976, EC 1.1.1.157). Catalysed by 3-hydroxybutyryl-CoA dehydrogenase: B739_1843.
* 2-Oxoglutarate => Succinyl-CoA. 2-Oxoglutarate + CoA + NAD+ <=> Succinyl-CoA + CO2 + NADH + H+ (R08549, EC 1.2.1.105). Catalysed by 2-oxoglutarate dehydrogenase E1 component: B739_1611; dihydrolipoyl dehydrogenase: B739_1214, B739_1540; 2-oxoglutarate dehydrogenase E2 component (dihydrolipoamide succinyltransferase): B739_1612, B739_1747.
* alpha-D-Glucose 6-phosphate <=> beta-D-Fructose 6-phosphate (R02740, EC 5.3.1.9). Catalysed by glucose-6-phosphate isomerase: B739_1120.
* L-Serine => Ammonia + Pyruvate. L-Serine <=> Pyruvate + Ammonia (R00220, EC 4.3.1.17). Catalysed by L-serine dehydratase: B739_0171.

Modules complete in this genome:
* Cysteine biosynthesis, serine => cysteine (M00021)
* Citrate cycle, first carbon oxidation, oxaloacetate => 2-oxoglutarate (M00010)
* Citrate cycle, second carbon oxidation, 2-oxoglutarate => oxaloacetate (M00011)
* Glycolysis, core module involving three-carbon compounds (M00002)
* PRPP biosynthesis, ribose-5P => PRPP (M00005)
* Glycolysis (Embden-Meyerhof pathway), glucose => pyruvate (M00001)
* Pentose phosphate pathway, non-oxidative phase, fructose-6P => ribose-5P (M00007)
* Citrate cycle (TCA cycle, Krebs cycle) (M00009)
* Glycine cleavage system (M00621)
* Pyruvate oxidation, pyruvate => acetyl-CoA (M00307)
